NbombycisCQ1 (maureencarey/paradigm): Methionine Metabolism
Organism: an organism or community that the file does not name
6 reactions and 6 genes.
The model file names no subsystems; reactions are grouped by the subsystem or pathway that their identifiers have in BiGG, VMH, KEGG or MetaCyc, so a group may be only a fragment of its pathway.

- L-methionine-R-sulfoxide + Reduced thioredoxin -> H2O + L-Methionine + Oxidized thioredoxin in the cytoplasm. L-methionine-R-sulfoxide reductase (EC 1.8.4.14), encoded by NBO_10g0070-t26_1-p1 or NBO_269g0001-t26_1-p1. KEGG R07608; MetaNetX MNXR138594.
- ATP + H2O + L-Methionine -> S-Adenosyl-L-methionine + Phosphate + Diphosphate in the cytoplasm. Methionine adenosyltransferase (EC 2.5.1.6), encoded by NBO_980g0001-t26_1-p1 or NBO_6g0027-t26_1-p1. Rhea 21082, 21083; KEGG R00177; MetaNetX MNXR101407.
- S-Adenosyl-L-methionine + 2 3 Carboxy 3 aminopropyl L histidine -> S-Adenosyl-L-homocysteine + 2 3 Carboxy 3 methylammonio propyl L histidine + H+ in the cytoplasm. Diphthine synthase (EC 2.1.1.98), encoded by NBO_6g0106-t26_1-p1. Rhea 20145, 20148; MetaNetX MNXR126037.
- ATP + H2O + L-Methionine -> S-Adenosyl-L-methionine + H+ + Phosphate + Diphosphate in the cytoplasm. Methionine adenosyltransferase, mitochondria (EC 2.5.1.6), encoded by NBO_6g0027-t26_1-p1. Rhea 21082, 21083; KEGG R00177; MetaNetX MNXR101407.
- L-Methionine Sulfoxide + Reduced thioredoxin -> H2O + L-Methionine + Oxidized thioredoxin in the cytoplasm. L-methionine-S-oxide reductase (EC 1.8.4.13, 1.8.4.14), encoded by NBO_10g0070-t26_1-p1 or NBO_269g0001-t26_1-p1. KEGG R02025; MetaNetX MNXR101484.
- 4-Methylthio-2-oxobutanoate + L-Glutamate -> 2-Oxoglutarate + H+ + L-Methionine in the cytoplasm. Methionine transaminase (EC 2.6.1.5, 2.6.1.57), encoded by NBO_201g0001. Rhea 25799, 25796; KEGG R07396; MetaNetX MNXR95923.

Genes: NBO_980g0001-t26_1-p1, NBO_6g0027-t26_1-p1, NBO_10g0070-t26_1-p1, NBO_269g0001-t26_1-p1, NBO_6g0106-t26_1-p1, NBO_201g0001